Citrate cycle (TCA cycle) in Salmonella enteritidis PT4 (strain P125109)
Subsystem of Path2Models BMID000000140322, a genome-scale metabolic model of Salmonella enteritidis PT4 (strain P125109). It holds 26 reactions and 64 genes.
The model assigns no subsystems; reactions are grouped by the KEGG pathway of their KEGG reaction, so a group may be only a fragment of its pathway. Arrows are two-way because the pipeline did not curate directions.

1. oxalosuccinate carboxy-lyase (2-oxoglutarate-forming), EC 1.1.1.41, 1.1.1.42, 4.1.1.-
   H(+) + oxalatosuccinate(3-) <=> CO(2) + 2-oxoglutarate  (intracellular)
   Genes: SEN1811 or MetaCyc_GH9O_2273_MONOMER

2. R00621, EC 1.2.4.2
   2 H(+) + 2-oxoglutarate + Thiamine diphosphate <=> CO(2) + 3-Carboxy-1-hydroxypropyl-ThPP  (intracellular)
   Genes: SEN0686 or SEN0158 or SEN0687

3. R03316, EC 1.2.4.2
   [Dihydrolipoyllysine-residue succinyltransferase] S-succinyldihydrolipoyllysine + Thiamine diphosphate <=> 3-Carboxy-1-hydroxypropyl-ThPP + Enzyme N6-(lipoyl)lysine  (intracellular)
   Genes: SEN0686 or SEN0158 or SEN0687

4. R03270, EC 1.2.4.1
   H(+) + [Dihydrolipoyllysine-residue acetyltransferase] S-acetyldihydrolipoyllysine + Thiamine diphosphate <=> 2-Hydroxyethyl-ThPP + Enzyme N6-(lipoyl)lysine  (intracellular)
   Genes: SEN0156 or SEN0157 or SEN0158

5. pyruvate:thiamin diphosphate acetaldehydetransferase (decarboxylating), EC 1.2.4.1, 2.2.1.6, 4.1.1.1
   H(+) + H(+) + pyruvate + Thiamine diphosphate <=> CO(2) + 2-Hydroxyethyl-ThPP  (intracellular)
   Genes: SEN0156 or SEN0117 or SEN0118 or SEN3611 or SEN3612 or SEN3707 or SEN3708 or SEN0157 or SEN0158 or MetaCyc_GH9O_188_MONOMER or MetaCyc_GH9O_2586_MONOMER

6. ATP:oxaloacetate carboxy-lyase (transphosphorylating;phosphoenolpyruvate-forming), EC 4.1.1.49
   CO(2) + ADP + phosphoenolpyruvate <=> ATP + oxaloacetate  (intracellular)
   Genes: SEN3326 or SEN3914 or MetaCyc_GH9O_4345_MONOMER or MetaCyc_GH9O_5094_MONOMER

7. acetyl-CoA:oxaloacetate C-acetyltransferase (thioester-hydrolysing), EC 2.3.3.1, 2.3.3.3, 4.1.3.7
   H2O + acetyl-CoA(4-) + oxaloacetate <=> H(+) + CoA + citrate  (intracellular)
   Genes: SEN0680 or SEN0060 or SEN0061 or SEN0062 or SEN0590 or SEN0591 or SEN0592 or SEN2963 or MetaCyc_GH9O_2799_MONOMER

8. citrate hydro-lyase (cis-aconitate-forming), EC 4.2.1.3, 4.2.1.4
   H2O + cis-aconitate(3-) <=> citrate  (intracellular)
   Genes: SEN0162 or SEN1321 or MetaCyc_GH9O_196_MONOMER or MetaCyc_GH9O_1536_MONOMER

9. acetyl-CoA:oxaloacetate C-acetyltransferase [(pro-S)-carboxymethyl-forming, ADP-phosphorylating], EC 2.3.3.8, 4.1.3.6
   CoA + citrate + ATP <=> acetyl-CoA(4-) + oxaloacetate + ADP + phosphate  (intracellular)
   Genes: SEN0680 or SEN0060 or SEN0061 or SEN0062 or SEN0590 or SEN0591 or SEN0592 or SEN2963

10. acetyl-CoA:enzyme N6-(dihydrolipoyl)lysine S-acetyltransferase, EC 2.3.1.12
   dihydrolipoylprotein + acetyl-CoA(4-) <=> CoA + [Dihydrolipoyllysine-residue acetyltransferase] S-acetyldihydrolipoyllysine  (intracellular)
   Genes: SEN0157 or SEN0156 or SEN0158

11. pyruvate:ferredoxin 2-oxidoreductase (CoA-acetylating), EC 1.2.7.-, 1.2.7.1
   H(+) + CO(2) + reduced ferredoxin + acetyl-CoA(4-) <=> CoA + oxidized ferredoxin + pyruvate  (intracellular)
   Genes: SEN0156 or SEN0157 or SEN0158 or SEN0789 or SEN0877 or SEN3082 or SEN3908 or SEN1401

12. 2-oxoglutarate:ferredoxin oxidoreductase (decarboxylating), EC 1.2.7.3
   2 H(+) + CO(2) + 2 reduced ferredoxin + succinyl-CoA(5-) <=> CoA + 2 oxidized ferredoxin + 2-oxoglutarate  (intracellular)
   Genes: SEN0158 or SEN0686 or SEN0687

13. Isocitrate:NAD+ oxidoreductase (decarboxylating), EC 1.1.1.286, 1.1.1.41
   NAD(+) + isocitrate(3-) <=> NADH(2-) + CO(2) + 2-oxoglutarate  (intracellular)
   Genes: SEN1811

14. GTP:oxaloacetate carboxy-lyase (adding GTP;phosphoenolpyruvate-forming), EC 4.1.1.32
   H(+) + oxaloacetate + GTP <=> CO(2) + GDP(2-) + phosphoenolpyruvate  (intracellular)
   Genes: SEN3326 or SEN3914 or MetaCyc_GH9O_4345_MONOMER or MetaCyc_GH9O_5094_MONOMER

15. ITP:oxaloacetate carboxy-lyase (adding ITP; phosphoenolpyruvate-forming), EC 4.1.1.32, 4.1.1.49
   H(+) + CO(2) + phosphoenolpyruvate + IDP <=> ITP(3-) + oxaloacetate  (intracellular)
   Genes: SEN3326 or SEN3914

16. Succinate:CoA ligase (IDP-forming), EC 6.2.1.4
   H(+) + phosphate + IDP + succinyl-CoA(5-) <=> CoA + succinate(2-) + ITP(3-)  (intracellular)
   Genes: SEN0688 or SEN0689

17. Succinate:CoA ligase (ADP-forming), EC 6.2.1.4, 6.2.1.5
   ADP + phosphate + succinyl-CoA(5-) <=> CoA + succinate(2-) + ATP  (intracellular)
   Genes: SEN0688 or SEN0689

18. Succinate:CoA ligase (GDP-forming), EC 6.2.1.4
   H(+) + CoA + succinate(2-) + GTP <=> GDP(2-) + phosphate + succinyl-CoA(5-)  (intracellular)
   Genes: SEN0688 or SEN0689

19. succinyl-CoA:enzyme N6-(dihydrolipoyl)lysine S-succinyltransferase, EC 2.3.1.61
   dihydrolipoylprotein + succinyl-CoA(5-) <=> CoA + [Dihydrolipoyllysine-residue succinyltransferase] S-succinyldihydrolipoyllysine  (intracellular)
   Genes: SEN0687 or SEN0158 or SEN0686

20. Succinate:ubiquinone oxidoreductase, EC 1.3.5.1
   succinate(2-) + Ubiquinone <=> Ubiquinol + fumarate(2-)  (intracellular)
   Genes: SEN0682 or SEN0683 or SEN0684 or SEN0685 or SEN4110 or SEN4111 or SEN4112 or SEN4113

21. (S)-malate hydro-lyase (fumarate-forming), EC 4.2.1.2
   H2O + fumarate(2-) <=> (S)-malate  (intracellular)
   Genes: SEN0706 or SEN0707 or SEN1579 or SEN1581 or SEN4072 or MetaCyc_GH9O_1847_MONOMER or MetaCyc_GH9O_2758_MONOMER

22. (S)-malate:NAD+ oxidoreductase, EC 1.1.1.299, 1.1.1.37, 1.1.1.38
   H(+) + NADH(2-) + oxaloacetate <=> NAD(+) + (S)-malate  (intracellular)
   Genes: SEN3192

23. enzyme N6-(dihydrolipoyl)lysine:NAD+ oxidoreductase, EC 1.8.1.4
   H(+) + NADH(2-) + Enzyme N6-(lipoyl)lysine <=> dihydrolipoylprotein + NAD(+)  (intracellular)
   Genes: SEN0158 or SEN0686 or SEN0687 or SEN0156 or SEN0157

24. Pyruvate:carbon-dioxide ligase (ADP-forming), EC 6.4.1.1
   pyruvate + ATP + bicarbonate <=> H(+) + oxaloacetate + ADP + phosphate  (intracellular)
   Genes: SEN0055 or SEN0056 or SEN0057 or SEN0711 or SEN0712 or SEN0713 or SEN3184 or SEN3185 or SEN3186

25. Isocitrate:NADP+ oxidoreductase, EC 1.1.1.42
   H(+) + oxalatosuccinate(3-) + NADPH <=> NADP(+) + isocitrate(3-)  (intracellular)
   Genes: SEN1811

26. isocitrate hydro-lyase (cis-aconitate-forming), EC 4.2.1.3
   H2O + cis-aconitate(3-) <=> isocitrate(3-)  (intracellular)
   Genes: SEN0162 or SEN1321

Genes: SEN0156, SEN0117, SEN0118, SEN3611, SEN3612, SEN3707, SEN3708, SEN0157, SEN0158, MetaCyc_GH9O_188_MONOMER, MetaCyc_GH9O_2586_MONOMER, SEN0686, SEN0687, SEN3326, SEN3914, MetaCyc_GH9O_4345_MONOMER, MetaCyc_GH9O_5094_MONOMER, SEN0688, SEN0689, SEN1811, MetaCyc_GH9O_2273_MONOMER, SEN0706, SEN0707, SEN1579, SEN1581, SEN4072, MetaCyc_GH9O_1847_MONOMER, MetaCyc_GH9O_2758_MONOMER, SEN0162, SEN1321, MetaCyc_GH9O_196_MONOMER, MetaCyc_GH9O_1536_MONOMER, SEN0680, SEN0060, SEN0061, SEN0062, SEN0590, SEN0591, SEN0592, SEN2963, MetaCyc_GH9O_2799_MONOMER, SEN3192, SEN0789, SEN0877, SEN3082, SEN3908, SEN1401, SEN0055, SEN0056, SEN0057, SEN0711, SEN0712, SEN0713, SEN3184, SEN3185, SEN3186, SEN0682, SEN0683, SEN0684, SEN0685, SEN4110, SEN4111, SEN4112, SEN4113